1496.5984.PATRIC.KEGGprot.bhi (csbl/cdifficile_diet_interactions): Purine metabolism
Organism: an organism or community that the file does not name
74 reactions and 86 genes.
The model file names no subsystems; reactions are grouped by the subsystem or pathway that their identifiers have in BiGG, VMH, KEGG or MetaCyc, so a group may be only a fragment of its pathway.
Gene identifiers with a prefix, such as mets:DK389_12320, appear to be sequence matches in KEGG and can belong to other species.

reaction | equation | compartment | EC | gene rule | PMID
rxn35431_c: APS:ATP adenylyltransferase | ATP + APS => Sulfate + AppppA + H+ | cytosol | 2.7.7.53 | mets:DK389_12320 | -
rxn00133_c: P1,P4-Bis(5'-Adenosyl)-Tetraphosphate Adenylohydrolase | H2O + AppppA <=> ATP + AMP + H+ | cytosol | 3.6.1.17, 3.6.1.61 | tth:TT_C1859 or dpd:Deipe_3189 | -
rxn35428_c: ADP:ATP adenylyltransferase | ADP + ATP => Phosphate + H+ + AppppA | cytosol | 2.7.7.53 | mets:DK389_12320 | -
rxn37546_c: Phosphoribosylaminoimidazole-Succinocarboxamide Synthetase | L-Aspartate + 5'-Phosphoribosyl-4-carboxy-5-aminoimidazole + ATP => SAICAR + ADP + Phosphate + 2 H+ | cytosol | 6.3.2.6 | cdf:CD630_04890 or cdf:CD630_02190 | -
rxn35698_c: 6-N-(1,2-Dicarboxyethyl)Amp Amp-Lyase | SAICAR <=> Fumarate + AICAR | cytosol | 4.3.2.2 | cdf:CD630_13340 | -
rxn27708_c: 6-N-(1,2-dicarboxyethyl)AMP AMP-lyase | Adenylosuccinate <=> AMP + Fumarate | cytosol | 4.3.2.2 | cdf:CD630_13340 | -
rxn27692_c: 10-Formyltetrahydrofolate:5'-phosphoribosyl-5-amino-4- | AICAR + 10-Formyltetrahydrofolate <=> FAICAR + Tetrahydrofolate | cytosol | 2.1.2.3 | lld:P620_08300 or cdf:CD630_08410 or cdf:CD630_02230 | -
rxn32750_c: Phosphoribosylglycinamide Formyltransferase | 10-Formyltetrahydrofolate + GAR <=> N-Formyl-GAR + H+ + Tetrahydrofolate | cytosol | 2.1.2.2 | cdf:CD630_02220 | -
rxn32174_c: Phosphoribosylformylglycinamidine Synthase | H2O + ATP + L-Glutamine + N-Formyl-GAR => ADP + Phosphate + L-Glutamate + H+ + 5'-Phosphoribosylformylglycinamidine | cytosol | 6.3.5.3 | cdf:CD630_02250 or hco:LOKO_01542 | -
rxn32851_c: Phosphoribosylformylglycinamidine Cyclo-Ligase | 5'-Phosphoribosylformylglycinamidine + ATP <=> AIR + ADP + Phosphate + H+ | cytosol | 6.3.3.1 | bpro:PMF13cell1_05378 or clt:CM240_2724 or erm:EYR00_11420 or cdf:CD630_02210 | -
rxn30710_c: IMP 1,2-hydrolase (decyclizing) | FAICAR => H2O + IMP | cytosol | 2.1.2.3, 3.5.4.10 | lld:P620_08300 or cdf:CD630_08410 or cdf:CD630_02230 | -
rxn27944_c: IMP dehydrogenase | H2O + NAD + IMP <=> NADH + H+ + XMP | cytosol | 1.1.1.205 | mfs:MFS40622_0148 or mru:mru_1208 or mka:MK1600 or cdf:CD630_23350 or nir:NSED_00660 | -
rxn33762_c: Xanthosine 5'-Phosphate Phosphohydrolase | H2O + XMP => Xanthosine + Phosphate | cytosol | 3.1.3.5 | cdf:CD630_25370 or cck:Ccar_23420 or caqu:CAQU_08040 or tco:Theco_1499 | -
rxn32246_c: RXN0-363 | H2O + Xanthosine <=> D-Ribose + XAN | cytosol | 3.2.2.1, 3.2.2.8 | cdc:CD196_1605 | -
rxn33365_c: Xmp:Pyrophosphate Phosphoribosyltransferase | XAN + PRPP => XMP + PPi + H+ | cytosol | 2.4.2.22, 2.4.2.8 | cdc:CD196_3045 or esg:EsVE80_15250 or cdf:CD630_26910 or cdf:CD630_23300 | -
rxn27919_c: Gmp Synthetase | ATP + NH3 + XMP => PPi + AMP + 3 H+ + GMP | cytosol | 6.3.4.1, 6.3.5.2 | cdf:CD630_01980 | -
rxn30908_c: 5'-AMP nucleotidase | H2O + GMP <=> Guanosine + Phosphate | cytosol | 3.1.3.5 | cdf:CD630_25370 or cck:Ccar_23420 or caqu:CAQU_08040 or tco:Theco_1499 | -
rxn15229_c: Guanosine ribohydrolase | H2O + Guanosine <=> Guanine + beta-D-Ribofuranose | cytosol | 3.2.2.1 | cdc:CD196_1605 | -
rxn32386_c: Diphosphate 5-Phospho-Alpha-D-Ribosyltransferase | PRPP + Guanine => GMP + PPi + H+ | cytosol | 2.4.2.22, 2.4.2.7, 2.4.2.8 | cdc:CD196_3045 or syf:Synpcc7942_2454 or esg:EsVE80_15250 or cdf:CD630_26910 or cdf:CD630_27450 or cdf:CD630_23300 | -
rxn32176_c: Guanylate Kinase | ATP + H+ + GMP <=> ADP + GDP | cytosol | 2.7.4.8 | cdf:CD630_25880 or ljh:LJP_1608c | -
rxn01446_c: Deoxyguanosine:orthophosphate ribosyltransferase | Guanine + deoxyribose-1-phosphate => Phosphate + Deoxyguanosine | cytosol | 2.4.2.1, 2.4.2.4 | cdc:CD196_1084 or ols:Olsu_1422 | -
rxn30189_c: Purine Nucleoside Phosphorylase | Guanine + Ribose 1-phosphate => Phosphate + Guanosine | cytosol | 2.4.2.1, 2.4.2.15 | cdc:CD196_1084 or cdf:CD630_16600 or ols:Olsu_1422 | -
rxn33256_c: Guanine Deaminase | H2O + H+ + Guanine => NH3 + XAN | cytosol | 3.5.4.3 | cdf:CD630_16630 | -
rxn31779_c: Xanthine Dehydrogenase | H2O + NAD + XAN <=> NADH + H+ + Urate | cytosol | 1.1.1.204, 1.17.1.4 | azl:AZL_c04690 or ssm:Spirs_2729 or mta:Moth_1999 or sgp:SpiGrapes_1153 or rob:CK5_30690 | -
rxn16356_c: Urate,Nadh:Oxygen Oxidoreductase (5-Hydroxyisourate Forming) | Urate + NADH + O2 + H+ => 5-Hydroxyisourate + H2O + NAD | cytosol | 1.14.13.113 | kgy:EHF36_08190 | -
rxn32917_c: Hypoxanthine:Nad+ Oxidoreductase | H2O + NAD + HYXN <=> NADH + H+ + XAN | cytosol | 1.17.1.4 | azl:AZL_c04690 or ssm:Spirs_2729 or mta:Moth_1999 or sgp:SpiGrapes_1153 or rob:CK5_30690 | -
rxn33382_c: Xanthosine:Orthophosphate Ribosyltransferase | XAN + Ribose 1-phosphate => Phosphate + Xanthosine | cytosol | 2.4.2.-, 2.4.2.1 | cdc:CD196_1084 or cdf:CD630_16600 or ols:Olsu_1422 | -
rxn37600_c: Inosinase | H2O + Inosine <=> HYXN + beta-D-Ribofuranose | cytosol | 3.2.2.1, 3.2.2.2 | cdc:CD196_1605 | -
rxn32969_c: Hypoxanthine Phosphoribosyltransferase | HYXN + PRPP => IMP + PPi + H+ | cytosol | 2.4.2.8 | cdc:CD196_3045 or cdf:CD630_26910 | -
rxn30907_c: 5'-AMP nucleotidase | H2O + IMP <=> Inosine + Phosphate | cytosol | 3.1.3.5, 3.1.3.99 | cdf:CD630_25370 or cck:Ccar_23420 or caqu:CAQU_08040 or tco:Theco_1499 | -
rxn31942_c: Adenosine Deaminase | H2O + H+ + Adenosine <=> NH3 + Inosine | cytosol | 3.5.4.4 | cdc:CD196_1666 | -
rxn27686_c: ADENYLOSUCCINATE-SYNTHASE-RXN | GTP + L-Aspartate + IMP => Adenylosuccinate + Phosphate + GDP + 2 H+ | cytosol | 6.3.4.4 | cdf:CD630_36550 | -
rxn00926_c: Adenine aminohydrolase | H2O + H+ + Adenine <=> NH3 + HYXN | cytosol | 3.5.4.2 | cdc:CD196_1740 | -
rxn01358_c: Inosine:Phosphate Alpha-D-Ribosyltransferase | HYXN + Ribose 1-phosphate => Phosphate + Inosine | cytosol | 2.4.2.1, 2.4.2.15 | cdc:CD196_1084 or cdf:CD630_16600 or ols:Olsu_1422 | -
rxn01985_c: Deoxyinosine:orthophosphate ribosyltransferase | HYXN + deoxyribose-1-phosphate => Deoxyinosine + Phosphate | cytosol | 2.4.2.1, 2.4.2.4 | cdc:CD196_1084 or ols:Olsu_1422 | -
rxn32204_c: Deoxyadenosine Aminohydrolase | H2O + H+ + Deoxyadenosine <=> NH3 + Deoxyinosine | cytosol | 3.5.4.4 | cdc:CD196_1666 | -
rxn37586_c: N-Ribosyladenine Ribohydrolase | H2O + Adenosine <=> Adenine + beta-D-Ribofuranose | cytosol | 3.2.2.1, 3.2.2.7 | cdc:CD196_1605 | -
rxn38024_c: ADENPRIBOSYLTRAN-RXN | Adenine + PRPP => PPi + AMP + H+ | cytosol | 2.4.2.7, 2.4.2.8 | cdc:CD196_3045 or syf:Synpcc7942_2454 or cdf:CD630_26910 or cdf:CD630_27450 | -
rxn30188_c: Purine Nucleoside Phosphorylase | Phosphate + Adenosine <=> Adenine + Ribose 1-phosphate | cytosol | 2.4.2.1 | cdc:CD196_1084 or cdf:CD630_16600 or ols:Olsu_1422 | -
rxn01859_c: Deoxyadenosine:orthophosphate ribosyltransferase | Adenine + deoxyribose-1-phosphate => Phosphate + Deoxyadenosine | cytosol | 2.4.2.1 | cdc:CD196_1084 or ols:Olsu_1422 | -
rxn38134_c: GMP synthase | H2O + ATP + L-Glutamine + XMP => PPi + AMP + L-Glutamate + 3 H+ + GMP | cytosol | 6.3.5.2 | cdf:CD630_01980 | -
rxn33359_c: Allantoate deiminase | Allantoate + H2O + 2 H+ <=> Ureidoglycine + CO2 + NH3 | cytosol | 3.5.3.9 | cdc:CD196_1897 | -
rxn33193_c: Gtp Diphosphokinase | ATP + GTP <=> Guanosine 5'-triphosphate,3'-diphosphate + AMP + 2 H+ | cytosol | 2.7.6.5 | cdf:CD630_03450 or cdf:CD630_27440 or aqt:FN924_06445 | -
rxn33412_c: Guanosine-5'-Triphosphate,3'-Diphosphate Pyrophosphatase | H2O + Guanosine 5'-triphosphate,3'-diphosphate => Guanosine 3',5'-bis(diphosphate) + Phosphate + H+ | cytosol | 3.6.1.11, 3.6.1.40 | cdf:CD630_34910 or tid:Thein_0147 | -
rxn33062_c: Guanosine-3',5'-bis(diphosphate) 3'-pyrophosphohydrolase | H2O + Guanosine 3',5'-bis(diphosphate) => PPi + GDP | cytosol | 3.1.7.2 | cdf:CD630_27440 | -
rxn38233_c: 3.6.4.9-RXN | H2O + ATP => ADP + Phosphate + H+ | cytosol | 3.6.1.15, 3.6.1.3, 3.6.1.5 | ssg:Selsp_1416 or aaxa:NCTC10138_00241 or lacs:H4075_07010 or cia:BEN51_12455 or play:DNR44_009970 or cdf:CD630_21150 or dvl:Dvul_0060 or saf:SULAZ_1426 | -
rxn33490_c: Sulfate Adenylyltransferase | PPi + APS => ATP + Sulfate | cytosol | 2.7.7.4 | siw:GH266_22410 or azz:DEW08_13305 or cace:CACET_c13400 or dvn:HQ394_03370 or ebi:EbC_35320 or age:AA314_06455 | -
rxn27688_c: Adenylylsulfate Kinase | ATP + APS <=> 3-phosphoadenylylsulfate + ADP + H+ | cytosol | 2.7.1.25 | siw:GH266_22410 or azz:DEW08_13305 or cace:CACET_c13400 or dvn:HQ394_03370 or age:AA314_06455 | -
rxn05115_c: 5-carboxyamino-1-(5-phospho-D-ribosyl)imidazole carboxymutase | 5'-Phosphoribosyl-4-carboxy-5-aminoimidazole => 5-phosphoribosyl-5-carboxyaminoimidazole + H+ | cytosol | 5.4.99.18 | apr:Apre_1105 or cdf:CD630_02180 | -
rxn31973_c: 5'-Nucleotidase | H2O + AMP => Adenosine + Phosphate | cytosol | 3.1.3.5 | cdf:CD630_25370 or cck:Ccar_23420 or caqu:CAQU_08040 or tco:Theco_1499 | -
rxn33474_c: 2'-Deoxyadenosine 5'-monophosphate phosphohydrolase | dAMP + H2O => Deoxyadenosine + Phosphate | cytosol | 3.1.3.5 | cdf:CD630_25370 or cck:Ccar_23420 or caqu:CAQU_08040 or tco:Theco_1499 | -
rxn28100_c: Glutamine Ribosylpyrophosphate 5-Phosphate Amidotransferase | H2O + L-Glutamine + PRPP => 5-Phosphoribosylamine + PPi + L-Glutamate + H+ | cytosol | 2.4.2.14 | cdf:CD630_02200 | -
rxn27916_c: Phosphoribosylglycinamide Synthetase | ATP + Glycine + 5-Phosphoribosylamine => ADP + Phosphate + H+ + GAR | cytosol | 6.3.4.13 | cdf:CD630_02240 | -
rxn02518_c: 2'-Deoxyinosine-5'-triphosphate pyrophosphohydrolase | dITP + H2O => dIMP + PPi + 2 H+ | cytosol | 3.6.1.-, 3.6.1.19 | cst:CLOST_0588 or ntr:B0W44_04475 or fat:DVK85_12320 | -
rxn33568_c: GTP diphosphohydrolase (diphosphate-forming) | H2O + GTP => PPi + 2 H+ + GMP | cytosol | 3.6.1.19, 3.6.1.8 | cst:CLOST_0588 or ntr:B0W44_04475 or fat:DVK85_12320 | -
rxn32148_c: Inosine 5'-triphosphate pyrophosphohydrolase | H2O + ITP => PPi + 2 H+ + IMP | cytosol | 3.6.1.-, 3.6.1.19, 3.6.1.8 | cst:CLOST_0588 or ntr:B0W44_04475 or fat:DVK85_12320 | -
rxn32473_c: Atp:Damp Phosphotransferase | ATP + H+ + dAMP <=> ADP + dADP | cytosol | 2.7.4.11, 2.7.4.3 | cdc:CD196_0100 | -
rxn35439_c: dATP:pyruvate 2-O-phosphotransferase | Phosphoenolpyruvate + H+ + dADP <=> Pyruvate + dATP | cytosol | 2.7.1.40 | cdc:CD196_3170 | -
rxn05232_c: 2'-Deoxyadenosine 5'-Triphosphate:Oxydized-Thioredoxin 2'-Oxidoreductase | ATP + trdrd <=> H2O + dATP + trdox | cytosol | 1.17.4.2 | cace:CACET_c36640 | -
rxn05234_c: 2'-Deoxyguanosine 5'-Triphosphate:Oxydized-Thioredoxin 2'-Oxidoreductase | GTP + trdrd <=> H2O + dGTP + trdox | cytosol | 1.17.4.2 | cace:CACET_c36640 | -
rxn32974_c: 2'-Deoxyguanosine 5'-triphosphate diphosphohydrolase | H2O + dGTP => PPi + 2 H+ + dGMP | cytosol | 3.6.1.-, 3.6.1.19 | cst:CLOST_0588 or ntr:B0W44_04475 or fat:DVK85_12320 | -
rxn32378_c: 2'-Deoxyguanosine 5'-monophosphate phosphohydrolase | dGMP + H2O => Deoxyguanosine + Phosphate | cytosol | 3.1.3.5 | cdf:CD630_25370 or cck:Ccar_23420 or caqu:CAQU_08040 or tco:Theco_1499 | -
rxn32939_c: Dgmp Phosphotransferase | ATP + H+ + dGMP <=> ADP + dGDP | cytosol | 2.7.4.12, 2.7.4.8 | cdf:CD630_25880 or ljh:LJP_1608c | -
rxn27685_c: Adenylokinase | ATP + AMP + H+ <=> 2 ADP | cytosol | 2.7.4.3 | cdc:CD196_0100 | -
rxn03039_c: 1-(5'-Phosphoribosyl)-5-Amino-4-Imidazolecarboxamide:Pyrophosphate Phosphoribosyltransferase | 5-Amino-4-imidazolecarboxyamide + PRPP => AICAR + PPi + H+ | cytosol | 2.4.2.7 | syf:Synpcc7942_2454 or cdf:CD630_27450 | -
rxn28560_c: Adp-Ribose Pyrophosphatase | ADPribose + H2O => AMP + 2 H+ + ribose-5-phosphate | cytosol | 3.6.1.-, 3.6.1.13, 3.6.1.21 | erwi:GN242_01520 or cdf:CD630_17650 or cdf:CD630_12200 or cac:CA_C1854 or mla:Mlab_0185 | -
rxn02020_c: P1,P4-Bis(5'-nucleosyl)-tetraphosphate nucleotidohydrolase | XppppX + H2O => H+ + XMP + XTP | cytosol | 3.6.1.17 | tth:TT_C1859 | -
rxn01962_c: XTP pyrophosphohydrolase | XTP + H2O => PPi + 2 H+ + XMP | cytosol | 3.6.1.-, 3.6.1.19, 3.6.1.66 | cst:CLOST_0588 or ntr:B0W44_04475 or fat:DVK85_12320 | -
rxn32324_c: Bis(5'-Nucleosyl)-Tetraphosphatase (Asymmetrical) | GppppG + H2O => GTP + H+ + GMP | cytosol | 3.6.1.17 | tth:TT_C1859 | -
rxn35437_c: Bis(5'-Adenosyl)-Triphosphatase | ApppA + H2O => ADP + AMP + H+ | cytosol | 3.6.1.29 | kdi:Krodi_0287 | -
rxn19339_c: 2',3'-Cyclic GMP 3'-nucleotidohydrolase | 2',3'-Cyclic GMP + H2O <=> Gp + H+ | cytosol | 3.1.4.16 | cck:Ccar_23420 or psor:RSJ16_04585 or psor:RSJ16_04590 | -
rxn17765_c: 3'-nucleotidase (GMP) | H2O + Gp => Phosphate + Guanosine | cytosol | 3.1.3.6 | cck:Ccar_23420 or psor:RSJ16_04585 or psor:RSJ16_04590 | -
rxn19338_c: 2',3'-Cyclic AMP 3'-nucleotidohydrolase | 2',3'-Cyclic AMP + H2O <=> 3'-AMP + H+ | cytosol | 3.1.4.16 | cck:Ccar_23420 or psor:RSJ16_04585 or psor:RSJ16_04590 | -
rxn17763_c: 3'-Adenosine monophosphate phosphohydrolase | H2O + 3'-AMP => Phosphate + Adenosine | cytosol | 3.1.3.6 | cck:Ccar_23420 or psor:RSJ16_04585 or psor:RSJ16_04590 | -

Genes: mets:DK389_12320, bpro:PMF13cell1_05378, clt:CM240_2724, erm:EYR00_11420, cdf:CD630_02210, cdc:CD196_3045, cdf:CD630_26910, syf:Synpcc7942_2454, cdf:CD630_27450, esg:EsVE80_15250, cdf:CD630_23300, cdf:CD630_04890, cdf:CD630_02190, cdc:CD196_1897, cdf:CD630_03450, cdf:CD630_27440, aqt:FN924_06445, ssg:Selsp_1416, aaxa:NCTC10138_00241, lacs:H4075_07010, cia:BEN51_12455, play:DNR44_009970, cdf:CD630_21150, dvl:Dvul_0060, saf:SULAZ_1426, cdf:CD630_02220, cdc:CD196_1740, siw:GH266_22410, azz:DEW08_13305, cace:CACET_c13400, dvn:HQ394_03370, ebi:EbC_35320, age:AA314_06455, cdf:CD630_02250, hco:LOKO_01542, kgy:EHF36_08190, apr:Apre_1105, cdf:CD630_02180, mfs:MFS40622_0148, mru:mru_1208, mka:MK1600, cdf:CD630_23350, nir:NSED_00660, cdf:CD630_25370, cck:Ccar_23420, caqu:CAQU_08040, tco:Theco_1499, cdf:CD630_02200, cst:CLOST_0588, ntr:B0W44_04475, fat:DVK85_12320, azl:AZL_c04690, ssm:Spirs_2729, mta:Moth_1999, sgp:SpiGrapes_1153, rob:CK5_30690, lld:P620_08300, cdf:CD630_08410, cdf:CD630_02230, cdc:CD196_0100, erwi:GN242_01520, cdf:CD630_17650, cdf:CD630_12200, cac:CA_C1854, mla:Mlab_0185, cdc:CD196_1084, ols:Olsu_1422, cdf:CD630_16600, tth:TT_C1859, dpd:Deipe_3189, cdf:CD630_25880, ljh:LJP_1608c, cdc:CD196_1666, cdf:CD630_36550, kdi:Krodi_0287, psor:RSJ16_04585, psor:RSJ16_04590, cdf:CD630_34910, tid:Thein_0147, cdf:CD630_13340, cdf:CD630_16630, cdf:CD630_02240, cdf:CD630_01980, cdc:CD196_3170, cace:CACET_c36640, cdc:CD196_1605